# Pyruvate metabolism - Serratia sp. HRI
KEGG pathway serh00620
Organism: Serratia sp. HRI (Prokaryotes > Bacteria > Enterobacteria > Serratia)
Projected from a reference pathway through KEGG orthologs, so not all of it need apply to this organism.
Only part of this genome's gene assignments is listed here.
Class: Metabolism > Carbohydrate metabolism

[Pyruvate oxidation, pyruvate => acetyl-CoA (module M00307, complete in this genome)]
1. Pyruvate + Thiamin diphosphate => 2-(alpha-Hydroxyethyl)thiamine diphosphate. Pyruvate + Thiamin diphosphate <=> 2-(alpha-Hydroxyethyl)thiamine diphosphate + CO2 (R00014, EC 1.2.4.1). Catalysed by pyruvate dehydrogenase E1 component: aceE (GF111_16740), aceE (GF111_22955).
2. 2-(alpha-Hydroxyethyl)thiamine diphosphate + Enzyme N6-(lipoyl)lysine <=> [Dihydrolipoyllysine-residue acetyltransferase] S-acetyldihydrolipoyllysine + Thiamin diphosphate (R03270, EC 1.2.4.1). Catalysed by pyruvate dehydrogenase E1 component: aceE.
3. [Dihydrolipoyllysine-residue acetyltransferase] S-acetyldihydrolipoyllysine <=> Acetyl-CoA + Enzyme N6-(dihydrolipoyl)lysine. Acetyl-CoA + Enzyme N6-(dihydrolipoyl)lysine <=> CoA + [Dihydrolipoyllysine-residue acetyltransferase] S-acetyldihydrolipoyllysine (R02569, EC 2.3.1.12). Catalysed by pyruvate dehydrogenase E2 component (dihydrolipoyllysine-residue acetyltransferase): aceF (GF111_16745).
  Alternative to steps 1-3: Pyruvate => Acetyl-CoA. Pyruvate + CoA + NAD+ <=> Acetyl-CoA + CO2 + NADH + H+ (R00209, EC 1.2.1.104). Catalysed by pyruvate dehydrogenase E1 component: aceE; dihydrolipoyl dehydrogenase: GF111_13630, lpdA (GF111_16750); pyruvate dehydrogenase E2 component (dihydrolipoyllysine-residue acetyltransferase): aceF. Alternatively: 2 Reduced ferredoxin + Acetyl-CoA + CO2 + 2 H+ <=> 2 Oxidized ferredoxin + Pyruvate + CoA (R01196, EC 1.2.7.1). Catalysed by pyruvate-ferredoxin/flavodoxin oxidoreductase: nifJ (GF111_25535). Alternatively: Pyruvate + CoA + Oxidized flavodoxin <=> Acetyl-CoA + CO2 + Reduced flavodoxin (R10866, EC 1.2.8.1). Catalysed by pyruvate-ferredoxin/flavodoxin oxidoreductase: nifJ.
4. Enzyme N6-(dihydrolipoyl)lysine <=> Enzyme N6-(lipoyl)lysine. Enzyme N6-(dihydrolipoyl)lysine + NAD+ <=> Enzyme N6-(lipoyl)lysine + NADH + H+ (R07618, EC 1.8.1.4). Catalysed by dihydrolipoyl dehydrogenase: GF111_13630, lpdA.

[Phosphate acetyltransferase-acetate kinase pathway, acetyl-CoA => acetate (module M00579, complete in this genome)]
1. Acetyl-CoA <=> Acetyl phosphate. Acetyl-CoA + Orthophosphate <=> CoA + Acetyl phosphate (R00230, EC 2.3.1.8). Catalysed by phosphate acetyltransferase: pta (GF111_20585).
2. Acetyl phosphate <=> Acetate. ATP + Acetate <=> ADP + Acetyl phosphate (R00315, EC 2.7.2.1). Catalysed by acetate kinase: ackA (GF111_20590).

[CAM (Crassulacean acid metabolism), dark (module M00168, complete in this genome)]
1. Phosphoenolpyruvate + CO2 => Oxaloacetate. Orthophosphate + Oxaloacetate <=> H2O + Phosphoenolpyruvate + CO2 (R00345, EC 4.1.1.31). Catalysed by phosphoenolpyruvate carboxylase: ppc (GF111_13595).
2. Oxaloacetate <=> (S)-Malate. (S)-Malate + NAD+ <=> Oxaloacetate + NADH + H+ (R00342, EC 1.1.1.37). Catalysed by malate dehydrogenase: mdh (GF111_10925).

[Further reactions]
  (S)-Malate <=> Pyruvate + CO2. (S)-Malate + NADP+ <=> Pyruvate + CO2 + NADPH + H+ (R00216, EC 1.1.1.40). Catalysed by malate dehydrogenase (oxaloacetate-decarboxylating)(NADP+): maeB (GF111_19690).
  Pyruvate <=> Phosphoenolpyruvate. ATP + Pyruvate + H2O <=> AMP + Phosphoenolpyruvate + Orthophosphate (R00199, EC 2.7.9.2). Catalysed by pyruvate, water dikinase: ppsA (GF111_01405).
  Phosphoenolpyruvate => Pyruvate. ATP + Pyruvate <=> ADP + Phosphoenolpyruvate (R00200, EC 2.7.1.40). Catalysed by pyruvate kinase: pykF (GF111_01335), pyk (GF111_24350).
  Acetyl phosphate => Acetate. Acetyl phosphate + H2O <=> Acetate + Orthophosphate (R00317, EC 3.6.1.7). Catalysed by acylphosphatase: yccX (GF111_03590).
  Acetyl-CoA + Formate <=> Pyruvate. Acetyl-CoA + Formate <=> CoA + Pyruvate (R00212, EC 2.3.1.54). Catalysed by formate C-acetyltransferase: pflB (GF111_03905).
  Acetate <=> Acetyl adenylate. ATP + Acetate <=> Diphosphate + Acetyl adenylate (R00316, EC 6.2.1.1). Catalysed by acetyl-CoA synthetase: acs (GF111_11405).
  Acetyl adenylate <=> Acetyl-CoA. Acetyl adenylate + CoA <=> AMP + Acetyl-CoA (R00236, EC 6.2.1.1). Catalysed by acetyl-CoA synthetase: acs.
  Acetyl-CoA => Acetoacetyl-CoA. 2 Acetyl-CoA <=> CoA + Acetoacetyl-CoA (R00238, EC 2.3.1.9). Catalysed by acetyl-CoA C-acetyltransferase: GF111_10150.
  Acetyl-CoA => (S)-Malate. (S)-Malate + CoA <=> Acetyl-CoA + H2O + Glyoxylate (R00472, EC 2.3.3.9). Catalysed by malate synthase: aceB (GF111_15000).
  (S)-Malate <=> Pyruvate. (S)-Malate + NAD+ <=> Pyruvate + CO2 + NADH + H+ (R00214, EC 1.1.1.38). Catalysed by malate dehydrogenase (oxaloacetate-decarboxylating): GF111_04750.
  Pyruvate => Acetate. Pyruvate + Ubiquinone + H2O <=> Acetate + Ubiquinol + CO2 (R03145, EC 1.2.5.1). Catalysed by pyruvate dehydrogenase (quinone): poxB (GF111_04035).
  Acetyl-CoA => Malonyl-CoA. ATP + Acetyl-CoA + HCO3- <=> ADP + Orthophosphate + Malonyl-CoA (R00742, EC 6.4.1.2). Catalysed by acetyl-CoA carboxylase, biotin carboxylase subunit: accC (GF111_15530); acetyl-CoA carboxylase carboxyl transferase subunit alpha: accA (GF111_18055); acetyl-CoA carboxylase carboxyl transferase subunit beta: accD (GF111_20470); acetyl-CoA carboxylase biotin carboxyl carrier protein: accB (GF111_15535).
  Acetyl-CoA => alpha-Isopropylmalate. alpha-Isopropylmalate + CoA <=> Acetyl-CoA + 3-Methyl-2-oxobutanoic acid + H2O (R01213, EC 2.3.3.13). Catalysed by 2-isopropylmalate synthase: leuA (GF111_03170), leuA (GF111_09345).
  Pyruvate <=> (R)-Lactate. (R)-Lactate + Quinone <=> Pyruvate + Hydroquinone (R11591, EC 1.1.5.12). Catalysed by D-lactate dehydrogenase (quinone): dld (GF111_05775).
  (R)-Lactate <=> Pyruvate. (R)-Lactate + NAD+ <=> Pyruvate + NADH + H+ (R00704, EC 1.1.1.28). Catalysed by D-lactate dehydrogenase (quinone): dld; D-lactate dehydrogenase: GF111_25555.
  Oxaloacetate <=> Phosphoenolpyruvate. ATP + Oxaloacetate <=> ADP + Phosphoenolpyruvate + CO2 (R00341, EC 4.1.1.49). Catalysed by phosphoenolpyruvate carboxykinase (ATP): pckA (GF111_01890), pckA (GF111_14405).
  Phosphoenolpyruvate => Pyruvate. Nucleoside triphosphate + Pyruvate <=> NDP + Phosphoenolpyruvate (R02320, EC 2.7.1.40). Catalysed by pyruvate kinase: pykF, pyk.
  (S)-Malate <=> Fumarate. (S)-Malate <=> Fumarate + H2O (R01082, EC 4.2.1.2). Catalysed by fumarate hydratase, class I: GF111_16690; fumarate hydratase, class II: fumC (GF111_00940).
  Fumarate => Succinate. Quinone + Succinate <=> Hydroquinone + Fumarate (R02164, EC 1.3.5.1). Catalysed by succinate dehydrogenase flavoprotein subunit: frdA (GF111_11210); succinate dehydrogenase iron-sulfur subunit: GF111_11215; succinate dehydrogenase subunit C: frdC (GF111_11220); succinate dehydrogenase subunit D: frdD (GF111_11225).
  (S)-Malate <=> Oxaloacetate. (S)-Malate + FAD <=> Oxaloacetate + FADH2 (R01257, EC 1.1.5.4). Catalysed by malate dehydrogenase (quinone): GF111_04955.
  (S)-Lactate => Pyruvate. (S)-Lactate + 2 Ferricytochrome c <=> Pyruvate + 2 Ferrocytochrome c + 2 H+ (R00196, EC 1.1.2.3). Catalysed by L-lactate dehydrogenase (cytochrome): lldD (GF111_17635).
  Ethanol <=> Acetaldehyde. Ethanol + NADP+ <=> Acetaldehyde + NADPH + H+ (R00746, EC 1.1.1.2). Catalysed by alcohol dehydrogenase (NADP+): GF111_15275.
  Acetaldehyde <=> Acetyl-CoA. Acetaldehyde + CoA + NAD+ <=> Acetyl-CoA + NADH + H+ (R00228, EC 1.2.1.10). Catalysed by acetaldehyde dehydrogenase / alcohol dehydrogenase: adhE (GF111_24715).
  Acetaldehyde <=> Acetate. Acetaldehyde + NADP+ + H2O <=> Acetate + NADPH + H+ (R00711, EC 1.2.1.-). Catalysed by aldehyde dehydrogenase: GF111_00355.
  Ethanol <=> Acetaldehyde. Ethanol + NAD+ <=> Acetaldehyde + NADH + H+ (R00754, EC 1.1.1.1). Catalysed by S-(hydroxymethyl)glutathione dehydrogenase / alcohol dehydrogenase: GF111_04800; acetaldehyde dehydrogenase / alcohol dehydrogenase: adhE; alcohol dehydrogenase, propanol-preferring: adhP (GF111_00360).
  (R)-S-Lactoylglutathione => (R)-Lactate. (R)-S-Lactoylglutathione + H2O <=> Glutathione + (R)-Lactate (R01736, EC 3.1.2.6). Catalysed by hydroxyacylglutathione hydrolase: GF111_03775, gloB (GF111_08640).
  (R)-Lactaldehyde <=> Methylglyoxal. (R)-Lactaldehyde + NAD+ <=> Methylglyoxal + NADH + H+ (R02527, EC 1.1.1.79). Catalysed by glyoxylate/hydroxypyruvate reductase: ghrA (GF111_02770).
  Methylglyoxal => (R)-Lactate. (R)-Lactate <=> Methylglyoxal + H2O (R09796, EC 4.2.1.130). Catalysed by D-lactate dehydratase / protein deglycase: hchA (GF111_21725).
  (R)-S-Lactoylglutathione <=> Methylglyoxal. (R)-S-Lactoylglutathione <=> Glutathione + Methylglyoxal (R02530, EC 4.4.1.5). Catalysed by lactoylglutathione lyase: gloA (GF111_01250), GF111_08215, gloA (GF111_25110).
  Ethanol => Acetaldehyde. Ethanol + Ubiquinone <=> Acetaldehyde + Ubiquinol (R09479, EC 1.1.5.5). Catalysed by alcohol dehydrogenase (quinone), cytochrome c subunit: GF111_01610.

[Other genes on the map]
  ghrB (GF111_12750): (GenBank) glyoxylate/hydroxypyruvate reductase GhrB [K00090; EC 1.1.1.79, 1.1.1.81, 1.1.1.215]

[Modules complete in this genome]
  Phosphate acetyltransferase-acetate kinase pathway, acetyl-CoA => acetate (M00579)
  CAM (Crassulacean acid metabolism), dark (M00168)
  Pyruvate oxidation, pyruvate => acetyl-CoA (M00307)
